Mada106 (Talon-Jost/SynCom): taurine biosynthesis II
Organism: an organism or community that the file does not name
3 reactions and 1 gene.

- H+ + O2 + NADPH + N,N-Dimethylaniline <-> H2O + NADP + N,N-Dimethylaniline N-oxide in the cytosol. N,N-dimethylaniline,NADPH:oxygen oxidoreductase(N-oxide-forming) (EC 1.14.13.8, 1.13.12.11), encoded by gnl_DSMZ_unitig_0_quiver_consensus_2828277_2826514.
- O2 + NADH + (CH3)3N -> H2O + NAD + (CH3)3NO in the cytosol. N,N,N-trimethylamine,NADPH:oxygen oxidoreductase (N-oxide-forming) (EC 1.14.13.8, 1.13.12.11), encoded by gnl_DSMZ_unitig_0_quiver_consensus_2828277_2826514.
- O2 + NADPH + Tamoxifen <-> H2O + NADP + Tamoxifen N-oxide in the cytosol. tamoxifen,NADPH:oxygen oxidoreductase (N-oxide-forming) (EC 1.14.13.8, 1.13.12.11), encoded by gnl_DSMZ_unitig_0_quiver_consensus_2828277_2826514.